Salinibacter ruber DSM 13855 SEED model (ModelSEED/ProjectNotebooks): Reactions with no subsystem (part 3 of 3)
Organism: Salinibacter ruber DSM 13855
536 reactions and 340 genes.

346. acyl-CoA dehydrogenase (decanoyl-CoA), EC 1.3.99.3
   NADH + H+ + (2E)-Decenoyl-CoA → NAD + Decanoyl-CoA  (cytosol)
   Genes: (peg.105) or (peg.1133) or (peg.1638) or (peg.482)

347. O-Phospho-4-hydroxy-L-threonine phospho-lyase (adding water), EC 4.2.3.1
   H2O + 4-(Phosphonooxy)-threonine → Phosphate + H+ + 4-Hydroxy-L-threonine  (cytosol)
   Genes: peg.2249

348. 4-Guanidinobutanamide amidohydrolase, EC 3.5.1.4
   H2O + 4-Guanidinobutanamide → NH3 + 4-Guanidinobutanoate  (cytosol)
   Genes: (peg.1430) or (peg.1820)

349. Imidazole acetaldehyde:NAD+ oxidoreductase, EC 1.2.1.3
   H2O + NAD + Imidazole acetaldehyde ⇌ NADH + 2 H+ + 4-Imidazoleacetate  (cytosol)
   Genes: (peg.1148 and peg.1149) or (peg.1374) or (peg.1686)

350. Guanosine-3',5'-bis(diphosphate) 3'-pyrophosphohydrolase, EC 3.1.7.2
   H2O + Guanosine 3',5'-bis(diphosphate) → PPi + GDP  (cytosol)
   Genes: peg.996

351. Cob(1)alamin transport via ABC system, EC 3.6.3.33
   H2O [cytosol] + ATP [cytosol] + Cbl [extracellular] → ADP [cytosol] + Phosphate [cytosol] + H+ [cytosol] + Cbl [cytosol]
   Genes: (peg.1144 and peg.1145 and peg.2584) or (peg.1210 and peg.2584) or (peg.2577 and peg.2578 and peg.2580 and peg.2584) or (peg.2584 and peg.805) or (peg.2584 and peg.857)

352. aminopeptidase, EC 3.4.11.2
   H2O + gly-pro-L → Glycine + H+ + L-Proline  (cytosol)
   Genes: (peg.1213) or (peg.1413) or (peg.1790) or (peg.2608) or (peg.989)

353. Na+:proline symport
   L-Proline [extracellular] + Na+ [extracellular] ⇌ L-Proline [cytosol] + Na+ [cytosol]
   Genes: (peg.1891) or (peg.953)

354. 2-phenylacetamide amidohydrolase, EC 3.5.1.4
   H2O + H+ + 2-Phenylacetamide ⇌ NH3 + PACT  (cytosol)
   Genes: (peg.1430) or (peg.1820)

355. cytochrome oxidase bo3 (ubiquinol-8: 2.5 protons)
   0.5 O2 [cytosol] + 2.5 H+ [cytosol] + Ubiquinol-8 [cytosol] → H2O [cytosol] + 2.5 H+ [extracellular] + Ubiquinone-8 [cytosol]
   Genes: peg.449

356. cytochrome-c oxidase (H+/e- = 2), EC 1.9.3.1
   0.5 O2 [cytosol] + 6 H+ [cytosol] + 2 Cytochrome c2+ [cytosol] ⇌ H2O [cytosol] + 4 H+ [extracellular] + 2 Cytochrome c3+ [cytosol]
   Genes: peg.1984 and peg.1985 and peg.1986

357. ZN2t4
   Zn2+ [cytosol] + H+ [extracellular] + K+ [extracellular] ⇌ Zn2+ [extracellular] + H+ [cytosol] + K+ [cytosol]
   Genes: peg.1485

358. Orthophosphate-ABC transport, EC 3.6.3.27, 3.A.1.7.-, 7.3.2.1
   H2O [cytosol] + ATP [cytosol] + Phosphate [extracellular] ⇌ ADP [cytosol] + 2 Phosphate [cytosol] + H+ [cytosol]
   Genes: peg.2172 and peg.2173 and peg.2175

359. 8-methyl-trans-non-2-enoyl-ACP:NAD+ oxidoreductase (A-specific), EC 1.3.1.0
   NADH + H+ + 8-methyl-trans-non-2-enoyl-ACP → NAD + 8-methyl-nonanoyl-ACP  (cytosol)
   Genes: peg.492

360. 8-methyl-nonanoyl-ACP:malonyl-[acyl-carrier-protein] C-acyltransferase (decarboxylating), EC 2.3.1.0
   H+ + Malonyl-acyl-carrierprotein- + 8-methyl-nonanoyl-ACP → CO2 + ACP + 10-methyl-3-oxo-undecanoyl-ACP  (cytosol)
   Genes: (peg.2588 and peg.37) or (peg.2602 and peg.37)

361. 10-methyl-3-oxo-undecanoyl-ACP:NADP+ oxidoreductase, EC 1.1.1.0
   NADPH + H+ + 10-methyl-3-oxo-undecanoyl-ACP ⇌ NADP + 10-methyl-3-hydroxy-undecanoyl-ACP  (cytosol)
   Genes: (peg.1074) or (peg.1134) or (peg.2536) or (peg.40) or (peg.681) or (peg.817) or (peg.883)

362. (2R)-O-phospho-3-sulfolactate sulfo-lyase, EC 4.4.1.19
   (2R)-Phosphosulfolactate ⇌ Phosphoenolpyruvate + Sulfite  (cytosol)
   Genes: peg.20

363. Phosphoenolpyruvate:UDP-N-acetyl-D-glucosamine, EC 2.5.1.7
   UDP-N-acetylglucosamine + Phosphoenolpyruvate ⇌ Phosphate + H+ + UDP-N-acetylglucosamine enolpyruvate  (cytosol)
   Genes: peg.1757

364. UDP-N-acetylmuramate:NADP+ oxidoreductase, EC 1.1.1.158
   NADPH + H+ + UDP-N-acetylglucosamine enolpyruvate → NADP + UDP-MurNAc  (cytosol)
   Genes: peg.2066

365. 2-Dehydro-3-deoxy-D-octonate-8-phosphate, EC 2.5.1.55
   H2O + Phosphoenolpyruvate + D-Arabinose5-phosphate → Phosphate + H+ + 3-Deoxy-D-manno-octulosonate8-phosphate  (cytosol)
   Genes: GAP FILLING

366. 3-Deoxy-D-manno-octulosonate-8-phosphate 8-phosphohydrolase, EC 3.1.3.45
   H2O + 3-Deoxy-D-manno-octulosonate8-phosphate → Phosphate + H+ + KDO  (cytosol)
   Genes: GAP FILLING

367. CTP:3-deoxy-D-manno-octulosonate cytidylyltransferase, EC 2.7.7.38
   CTP + KDO → PPi + CMP-KDO  (cytosol)
   Genes: INITIAL GAP FILLING

368. 3-deoxy-D-manno-octulosonic acid transferase, EC 2.-.-.-
   CMP-KDO + Lipid IV(A) ⇌ CMP + KDO-lipid IV(A)  (cytosol)
   Genes: INITIAL GAP FILLING

369. 3-deoxy-D-manno-octulosonic acid transferase, EC 2.-.-.-
   CMP-KDO + KDO-lipid IV(A) ⇌ CMP + kdo2-lipid iva  (cytosol)
   Genes: INITIAL GAP FILLING

370. Endotoxin Synthesis (lauroyl transferase), EC 2.3.1.-
   kdo2-lipid iva + Dodecanoyl-ACP → Lauroyl-KDO2-lipid IV(A) + ACP  (cytosol)
   Genes: INITIAL GAP FILLING

371. Endotoxin Synthesis (myristoyl transferase), EC 2.3.1.-
   Lauroyl-KDO2-lipid IV(A) + Myristoyl-ACP → kdo2-lipid a + ACP  (cytosol)
   Genes: INITIAL GAP FILLING

372. heptosyltransferase I (LPS core synthesis), EC 2.4.1.-
   kdo2-lipid a + ADP-L-glycero-D-manno-heptose ⇌ ADP + heptosyl-kdo2-lipidA  (cytosol)
   Genes: INITIAL GAP FILLING

373. heptosyltransferase II (LPS core synthesis), EC 2.4.1.-
   ADP-L-glycero-D-manno-heptose + heptosyl-kdo2-lipidA ⇌ ADP + heptosyl-heptosyl-kdo2-lipidA  (cytosol)
   Genes: INITIAL GAP FILLING

374. LPS heptose kinase I (LPS core synthesis), EC 2.7.-.-
   ATP + heptosyl-heptosyl-kdo2-lipidA ⇌ ADP + phospho-heptosyl-heptosyl-kdo2-lipidA  (cytosol)
   Genes: INITIAL GAP FILLING

375. heptosyltransferase III (LPS core synthesis), EC 2.4.1.-
   ADP-L-glycero-D-manno-heptose + phospho-heptosyl-heptosyl-kdo2-lipidA ⇌ ADP + heptosyl-phospho-heptosyl-heptosyl-kdo2-lipidA  (cytosol)
   Genes: INITIAL GAP FILLING

376. LPS heptose kinase II (LPS core synthesis)
   ATP + heptosyl-phospho-heptosyl-heptosyl-kdo2-lipidA ⇌ ADP + phospho-heptosyl-phospho-heptosyl-heptosyl-kdo2-lipidA  (cytosol)
   Genes: INITIAL GAP FILLING

377. 3-deoxy-D-manno-octulosonic acid transferase III (LPS core biosynthesis)
   CMP-KDO + phospho-heptosyl-phospho-heptosyl-heptosyl-kdo2-lipidA ⇌ CMP + kdo-phospho-heptosyl-phospho-heptosyl-heptosyl-kdo2-lipidA  (cytosol)
   Genes: INITIAL GAP FILLING

378. rhamnosyltransferase I (LPS core biosynthesis)
   dTDP-rhamnose + kdo-phospho-heptosyl-phospho-heptosyl-heptosyl-kdo2-lipidA ⇌ dTDP + inner core oligosaccharide lipid A  (cytosol)
   Genes: INITIAL GAP FILLING

379. NAD kinase (dTTP), EC 2.7.1.23
   NAD + TTP ⇌ NADP + dTDP  (cytosol)
   Genes: peg.1520

380. Thiosulfate-ABC transport, EC 3.6.3.25, 7.3.2.d
   H2O [cytosol] + ATP [cytosol] + H2S2O3 [extracellular] → ADP [cytosol] + Phosphate [cytosol] + H+ [cytosol] + H2S2O3 [cytosol]
   Genes: peg.2361

381. 3-Oxooctodecanoyl-ACP:malonyl-[acyl-carrier-protein] C-acyltransferase (decarboxylating), EC 2.3.1.0
   H+ + hexadecanoyl-acp + Malonyl-acyl-carrierprotein- → CO2 + ACP + 3-Oxooctodecanoyl-ACP  (cytosol)
   Genes: (peg.2588 and peg.37) or (peg.2602 and peg.37)

382. 3-Hydroxyoctodecanoyl-ACP:NADP+ oxidoreductase, EC 1.1.1.0
   NADPH + H+ + 3-Oxooctodecanoyl-ACP ⇌ NADP + 3-Hydroxyoctodecanoyl-ACP  (cytosol)
   Genes: (peg.1074) or (peg.1134) or (peg.2536) or (peg.40) or (peg.681) or (peg.817) or (peg.883)

383. (S)-3-Hydroxytetradecanoyl-CoA hydro-lyase, EC 4.2.1.17
   (S)-3-Hydroxytetradecanoyl-CoA ⇌ H2O + (2E)-Tetradecenoyl-CoA  (cytosol)
   Genes: (peg.1376) or (peg.1393)

384. acyl-CoA dehydrogenase (tetradecanoyl-CoA), EC 1.3.99.3
   NADH + H+ + (2E)-Tetradecenoyl-CoA → NAD + Myristoyl-CoA  (cytosol)
   Genes: (peg.105) or (peg.1133) or (peg.1638) or (peg.482)

385. Sulfate-ABC transport, EC 3.6.3.25
   H2O [cytosol] + ATP [cytosol] + Sulfate [extracellular] → ADP [cytosol] + Phosphate [cytosol] + Sulfate [cytosol] + H+ [cytosol]
   Genes: peg.2361

386. mRNA synthesis
   0.7706 ATP + 0.9496 GTP + 0.5853 CTP + 0.6331 UTP ⇌ 2.9386 PPi + mRNA  (cytosol)
   Genes: peg.1261 and peg.1537 and peg.1663 and peg.1664 and peg.1682 and peg.1845 and peg.2305 and peg.2353 and peg.994

387. UDP-N-acetyl-D-glucosamine 4-epimerase, EC 5.1.3.7
   UDP-N-acetylglucosamine ⇌ UDP-N-acetyl-D-galactosamine  (cytosol)
   Genes: (peg.1095) or (peg.1597) or (peg.1676) or (peg.557)

388. 4-methyl-trans-pent-2-enoyl-ACP:NAD+ oxidoreductase (A-specific), EC 1.3.1.0
   NADH + H+ + 4-methyl-trans-pent-2-enoyl-ACP → NAD + 4-methyl-pentanoyl-ACP  (cytosol)
   Genes: peg.492

389. 4-methyl-pentanoyl-ACP:malonyl-[acyl-carrier-protein] C-acyltransferase (decarboxylating), EC 2.3.1.0
   H+ + Malonyl-acyl-carrierprotein- + 4-methyl-pentanoyl-ACP → CO2 + ACP + 6-methyl-3-oxo-heptanoyl-ACP  (cytosol)
   Genes: (peg.2588 and peg.37) or (peg.2602 and peg.37)

390. 6-methyl-3-oxo-heptanoyl-ACP:NADP+ oxidoreductase, EC 1.1.1.0
   NADPH + H+ + 6-methyl-3-oxo-heptanoyl-ACP ⇌ NADP + 6-methyl-3-hydroxy-heptanoyl-ACP  (cytosol)
   Genes: (peg.1074) or (peg.1134) or (peg.2536) or (peg.40) or (peg.681) or (peg.817) or (peg.883)

391. alpha-D-Glucose 6-phosphate ketol-isomerase, EC 5.1.3.15
   D-glucose-6-phosphate ⇌ beta-D-Glucose 6-phosphate  (cytosol)
   Genes: peg.72

392. (S)-Hydroxyhexanoyl-CoA:NAD+ oxidoreductase, EC 1.1.1.35
   NAD + (S)-Hydroxyhexanoyl-CoA ⇌ NADH + H+ + 3-Oxohexanoyl-CoA  (cytosol)
   Genes: peg.1376

393. NADH dehydrogenase (ubiquinone-8 & 3.5 protons), EC 1.6.5.3
   NADH [cytosol] + 4.5 H+ [cytosol] + Ubiquinone-8 [cytosol] ⇌ NAD [cytosol] + 3.5 H+ [extracellular] + Ubiquinol-8 [cytosol]
   Genes: peg.1361 and peg.1362 and peg.1363 and peg.1364 and peg.1366 and peg.2630 and peg.358 and peg.359 and peg.360 and peg.361 and peg.362 and peg.363 and peg.365 and peg.458

394. FACOAL140(ISO), EC 6.2.1.3
   ATP + CoA + H+ + fa1 → PPi + AMP + fa1coa  (cytosol)
   Genes: (peg.1129) or (peg.2237) or (peg.2251)

395. 3-Phospho-D-glyceroyl phosphate phosphohydrolase, EC 3.6.1.7
   H2O + 1,3-Bisphospho-D-glycerate → Phosphate + 2 H+ + 3-Phosphoglycerate  (cytosol)
   Genes: peg.1954

396. Biotin ABC transporter
   H2O [cytosol] + ATP [cytosol] + BIOT [extracellular] → ADP [cytosol] + Phosphate [cytosol] + H+ [cytosol] + BIOT [cytosol]
   Genes: peg.676

397. NADH dehydrogenase (ubiquinone-8 ), EC 1.6.5.3
   NADH + H+ + Ubiquinone-8 → NAD + Ubiquinol-8  (cytosol)
   Genes: (peg.1944) or (peg.2093)

398. anteisopentadecanoyl-lipoteichoic acid synthesis (n=24), linked, N-acetylglucosamine substituted, EC 2.7.8.-
   24 UDP-N-acetylglucosamine + Anteisopentadecanoyllipoteichoic acid (n=24), linked, unsubstituted ⇌ 24 UDP + Anteisopentadecanoyllipoteichoic acid (n=24), linked, N-acetyl-D-glucosamine  (cytosol)
   Genes: (peg.235) or (peg.575)

399. (S)-3-Hydroxyhexadecanoyl-CoA hydro-lyase, EC 4.2.1.17
   (S)-3-Hydroxyhexadecanoyl-CoA ⇌ H2O + (2E)-Hexadecenoyl-CoA  (cytosol)
   Genes: (peg.1376) or (peg.1393)

400. acyl-CoA dehydrogenase (hexadecanoyl-CoA), EC 1.3.99.3
   NADH + H+ + (2E)-Hexadecenoyl-CoA → NAD + Palmitoyl-CoA  (cytosol)
   Genes: (peg.105) or (peg.1133) or (peg.1638) or (peg.482)

401. 6-methyl-trans-hept-2-enoyl-ACP:NAD+ oxidoreductase (A-specific), EC 1.3.1.0
   NADH + H+ + 6-methyl-trans-hept-2-enoyl-ACP → NAD + 6-methyl-heptanoyl-ACP  (cytosol)
   Genes: peg.492

402. 6-methyl-heptanoyl-ACP:malonyl-[acyl-carrier-protein] C-acyltransferase (decarboxylating), EC 2.3.1.0
   H+ + Malonyl-acyl-carrierprotein- + 6-methyl-heptanoyl-ACP → CO2 + ACP + 8-methyl-3-oxo-nonanoyl-ACP  (cytosol)
   Genes: (peg.2588 and peg.37) or (peg.2602 and peg.37)

403. 8-methyl-3-oxo-nonanoyl-ACP:NADP+ oxidoreductase, EC 1.1.1.0
   NADPH + H+ + 8-methyl-3-oxo-nonanoyl-ACP ⇌ NADP + 8-methyl-3-hydroxy-nonanoyl-ACP  (cytosol)
   Genes: (peg.1074) or (peg.1134) or (peg.2536) or (peg.40) or (peg.681) or (peg.817) or (peg.883)

404. Acylamide aminohydrolase, EC 3.5.1.4
   H2O + Benzamide → NH3 + Benzoate  (cytosol)
   Genes: (peg.1430) or (peg.1820)

405. Superoxide:superoxide oxidoreductase, EC 1.15.1.1
   2 O2- → O2 + H2O2  (cytosol)
   Genes: peg.1629

406. molybdate transport via ABC system, EC 3.6.3.29, 3.A.1.8.-
   H2O [cytosol] + ATP [cytosol] + Molybdate [extracellular] → ADP [cytosol] + Phosphate [cytosol] + H+ [cytosol] + Molybdate [cytosol]
   Genes: (peg.2269) or (peg.2382)

407. Lead (Pb+2) ABC transporter
   H2O [cytosol] + ATP [cytosol] + Pb [cytosol] → ADP [cytosol] + Phosphate [cytosol] + H+ [cytosol] + Pb [extracellular]
   Genes: (peg.101) or (peg.1505) or (peg.293)

408. cobalt transport in/out via permease (no H+)
   Co2+ [extracellular] → Co2+ [cytosol]
   Genes: peg.745

409. (S)-3-Hydroxyhexadecanoyl-CoA:NAD+ oxidoreductase, EC 1.1.1.35
   NAD + (S)-3-Hydroxyhexadecanoyl-CoA ⇌ NADH + H+ + 3-Oxopalmitoyl-CoA  (cytosol)
   Genes: peg.1376

410. Acetamide amidohydrolase, EC 3.5.1.4
   H2O + Acetamide → NH3 + Acetate  (cytosol)
   Genes: (peg.1430) or (peg.1820)

411. UDP-3-O-acetylglucosamine deacetylase, EC 3.5.1.-
   H2O + UDP-3-O-(beta-hydroxymyristoyl)-N-acetylglucosamine ⇌ Acetate + UDP-3-O-(beta-hydroxymyristoyl)-D-glucosamine  (cytosol)
   Genes: INITIAL GAP FILLING

412. N-Acetyl-D-glucosamine-6-phosphate amidohydrolase, EC 3.5.1.25
   H2O + N-Acetyl-D-glucosamine 6-phosphate ⇌ Acetate + D-Glucosamine phosphate  (cytosol)
   Genes: GAP FILLING

413. UDP-3-O-(3-hydroxymyristoyl)glucosamine acyltransferase, EC 2.3.1.-
   UDP-3-O-(beta-hydroxymyristoyl)-D-glucosamine + HMA → H+ + UDP-2,3-bis(3-hydroxytetradecanoyl)glucosamine + ACP  (cytosol)
   Genes: INITIAL GAP FILLING

414. UDP-2,3-bis(3-hydroxytetradecanoyl)-beta-D-glucosamine:2,3-bis-(3-, EC 2.4.1.182
   UDP-2,3-bis(3-hydroxytetradecanoyl)glucosamine + Lipid X ⇌ UDP + Lipid A disaccharide  (cytosol)
   Genes: INITIAL GAP FILLING

415. ATP:2,3,2',3'-tetrakis(3-hydroxytetradecanoyl)-D-glucosaminyl-beta-, EC 2.7.1.130
   ATP + Lipid A disaccharide ⇌ ADP + Lipid IV(A)  (cytosol)
   Genes: INITIAL GAP FILLING

416. isohexadecanoyl-lipoteichoic acid synthesis (n=24), linked, N-acetylglucosamine substituted, EC 2.7.8.-
   24 UDP-N-acetylglucosamine + Isohexadecanoyllipoteichoic acid (n=24), linked, unsubstituted ⇌ 24 UDP + Isohexadecanoyllipoteichoic acid (n=24), linked, N-acetyl-D-glucosamine  (cytosol)
   Genes: (peg.235) or (peg.575)

417. 14-methyl-trans-pentadec-2-enoyl-ACP:NAD+ oxidoreductase (A-specific), EC 1.3.1.0
   NADH + H+ + 14-methyl-trans-pentadec-2-enoyl-ACP → NAD + 14-methyl-pentadecanoyl-ACP  (cytosol)
   Genes: peg.492

418. ATP:nicotinamide-nucleotide adenylyltransferase, EC 2.7.7.1
   ATP + Nicotinamide ribonucleotide ⇌ NAD + PPi  (cytosol)
   Genes: peg.1958

419. stearoyl-lipoteichoic acid synthesis (n=24), linked, N-acetylglucosamine substituted, EC 2.7.8.-
   24 UDP-N-acetylglucosamine + Stearoyllipoteichoic acid (n=24), linked, unsubstituted ⇌ 24 UDP + Stearoyllipoteichoic acid (n=24), linked, N-acetyl-D-glucosamine  (cytosol)
   Genes: (peg.235) or (peg.575)

420. FACOAL160(ISO), EC 6.2.1.3
   ATP + CoA + H+ + fa6 → PPi + AMP + fa6coa  (cytosol)
   Genes: (peg.1129) or (peg.2237) or (peg.2251)

421. potassium transport out via proton antiport, EC 2.A.37.-.-
   H+ [extracellular] + K+ [cytosol] ⇌ H+ [cytosol] + K+ [extracellular]
   Genes: (peg.2143) or (peg.2147 and peg.2148 and peg.2149) or (peg.652) or (peg.794)

422. 2-Amino-4-hydroxy-6-(erythro-1,2,3-trihydroxypropyl), EC 3.1.3.1
   3 H2O + 7,8-Dihydroneopterin 3'-triphosphate → 3 Phosphate + 3 H+ + Dihydroneopterin  (cytosol)
   Genes: (peg.213) or (peg.2318)

423. maltohexaose transport via ABC system
   H2O [cytosol] + ATP [cytosol] + Maltohexaose [extracellular] → ADP [cytosol] + Phosphate [cytosol] + H+ [cytosol] + Maltohexaose [cytosol]
   Genes: peg.1384

424. (S)-Hydroxyoctanoyl-CoA:NAD+ oxidoreductase, EC 1.1.1.35
   NAD + (S)-Hydroxyoctanoyl-CoA ⇌ NADH + H+ + 3-Oxooctanoyl-CoA  (cytosol)
   Genes: peg.1376

425. 4-Nitrophenyl phosphate phosphohydrolase, EC 3.1.3.1
   H2O + 4-Nitrophenyl phosphate → Phosphate + H+ + PNP  (cytosol)
   Genes: (peg.213) or (peg.2318)

426. FACOAL150(anteiso), EC 6.2.1.3
   ATP + CoA + H+ + fa4 → PPi + AMP + fa4coa  (cytosol)
   Genes: (peg.1129) or (peg.2237) or (peg.2251)

427. (S)-3-hydroxyacyl-CoA:NAD+ oxidoreductase, EC 1.1.1.35
   NAD + (3S)-3-Hydroxyadipyl-CoA ⇌ NADH + H+ + 3-Oxoadipyl-CoA  (cytosol)
   Genes: peg.1376

428. (S)-3-Hydroxydodecanoyl-CoA:NAD+ oxidoreductase, EC 1.1.1.35
   NAD + (S)-3-Hydroxydodecanoyl-CoA ⇌ NADH + H+ + 3-Oxododecanoyl-CoA  (cytosol)
   Genes: peg.1376

429. Maltose-ABC transport, EC 3.6.3.18, 3.6.3.19, 3.A.1.1.-
   H2O [cytosol] + ATP [cytosol] + Maltose [extracellular] → ADP [cytosol] + Phosphate [cytosol] + H+ [cytosol] + Maltose [cytosol]
   Genes: peg.1384

430. L-Proline-ABC transport, EC 3.6.3.22
   H2O [cytosol] + ATP [cytosol] + L-Proline [extracellular] → ADP [cytosol] + Phosphate [cytosol] + H+ [cytosol] + L-Proline [cytosol]
   Genes: (peg.2268) or (peg.2336 and peg.2337) or (peg.310) or (peg.395 and peg.396 and peg.397 and peg.398)

431. palmitoyl-lipoteichoic acid synthesis (n=24), linked, N-acetylglucosamine substituted, EC 2.7.8.-
   24 UDP-N-acetylglucosamine + Palmitoyllipoteichoic acid (n=24), linked, unsubstituted ⇌ 24 UDP + Palmitoyllipoteichoic acid (n=24), linked, N-acetyl-D-glucosamine  (cytosol)
   Genes: (peg.235) or (peg.575)

432. myristoyl-lipoteichoic acid synthesis (n=24), linked, N-acetylglucosamine substituted, EC 2.7.8.-
   24 UDP-N-acetylglucosamine + Myristoyllipoteichoic acid (n=24), linked, unsubstituted ⇌ 24 UDP + Myristoyllipoteichoic acid (n=24), linked, N-acetyl-D-glucosamine  (cytosol)
   Genes: (peg.235) or (peg.575)

433. FACOAL150(ISO), EC 6.2.1.3
   ATP + CoA + H+ + fa3 → PPi + AMP + fa3coa  (cytosol)
   Genes: (peg.1129) or (peg.2237) or (peg.2251)

434. (S)-3-Hydroxydodecanoyl-CoA hydro-lyase, EC 4.2.1.17
   (S)-3-Hydroxydodecanoyl-CoA ⇌ H2O + (2E)-Dodecenoyl-CoA  (cytosol)
   Genes: (peg.1376) or (peg.1393)

435. acyl-CoA dehydrogenase (dodecanoyl-CoA), EC 1.3.99.3
   NADH + H+ + (2E)-Dodecenoyl-CoA → NAD + Lauroyl-CoA  (cytosol)
   Genes: (peg.105) or (peg.1133) or (peg.1638) or (peg.482)

436. Cobalamin uptake in via ABC transport, EC 3.6.3.33
   H2O [cytosol] + ATP [cytosol] + Vitamin B12r [extracellular] → ADP [cytosol] + Phosphate [cytosol] + H+ [cytosol] + Vitamin B12r [cytosol]
   Genes: (peg.1144 and peg.1145) or (peg.1210) or (peg.2577 and peg.2578 and peg.2580) or (peg.805) or (peg.857)

437. (S)-Hydroxyoctanoyl-CoA hydro-lyase, EC 4.2.1.17
   (S)-Hydroxyoctanoyl-CoA ⇌ H2O + (2E)-Octenoyl-CoA  (cytosol)
   Genes: (peg.1376) or (peg.1393)

438. acyl-CoA dehydrogenase (octanoyl-CoA), EC 1.3.99.3
   NADH + H+ + (2E)-Octenoyl-CoA → NAD + Octanoyl-CoA  (cytosol)
   Genes: (peg.105) or (peg.1133) or (peg.1638) or (peg.482)

439. (S)-Dihydroorotate:oxygen oxidoreductase, EC 1.3.3.1
   O2 + S-Dihydroorotate → H2O2 + Orotate  (cytosol)
   Genes: peg.2252

440. anteisoheptadecanoyl-lipoteichoic acid synthesis (n=24), linked, N-acetylglucosamine substituted, EC 2.7.8.-
   24 UDP-N-acetylglucosamine + Anteisoheptadecanoyllipoteichoic acid (n=24), linked, unsubstituted ⇌ 24 UDP + Anteisoheptadecanoyllipoteichoic acid (n=24), linked, N-acetyl-D-glucosamine  (cytosol)
   Genes: (peg.235) or (peg.575)

441. trans,trans-Farnesyl-diphosphate:isopentenyl-diphosphate, EC 2.5.1.29
   Isopentenyldiphosphate + Farnesyldiphosphate → PPi + Geranylgeranyl diphosphate  (cytosol)
   Genes: (peg.1143) or (peg.1771)

442. Geranylgeranyl-diphosphate:geranylgeranyl-diphosphate, EC 2.5.1.32
   2 Geranylgeranyl diphosphate → PPi + Prephytoene diphosphate  (cytosol)
   Genes: (peg.1348) or (peg.1395)

443. prephytoene diphosphate:geranylgeranyl-diphosphate, EC 2.5.1.32
   Prephytoene diphosphate → PPi + 15-cis-Phytoene  (cytosol)
   Genes: (peg.1348) or (peg.1395)

444. prephytoene diphosphate:geranylgeranyl-diphosphate, EC 2.5.1.32
   Prephytoene diphosphate → PPi + Phytoene  (cytosol)
   Genes: (peg.1348) or (peg.1395)

445. GGTT, EC 2.5.1.81
   Isopentenyldiphosphate + Geranylgeranyl diphosphate → PPi + pendp  (cytosol)
   Genes: (peg.1143) or (peg.1771)

446. PPTT, EC 2.5.1.33
   Isopentenyldiphosphate + pendp → PPi + all-trans-Hexaprenyl diphosphate  (cytosol)
   Genes: (peg.1143) or (peg.1771)

447. trans-hexaprenyltranstransferase, EC 2.5.1.30
   Isopentenyldiphosphate + all-trans-Hexaprenyl diphosphate → PPi + all-trans-Heptaprenyl diphosphate  (cytosol)
   Genes: (peg.1143) or (peg.1771)

448. rxn12008, EC 2.5.1.-
   Isopentenyldiphosphate + all-trans-Heptaprenyl diphosphate → PPi + Farnesylfarnesylgeraniol  (cytosol)
   Genes: (peg.1143) or (peg.1771)

449. 1,4-dihydroxy-2-naphthoate octaprenyltransferase, EC 2.5.1.74
   H+ + 1-4-Dihydroxy-2-naphthoate + Farnesylfarnesylgeraniol → CO2 + PPi + 2-Demethylmenaquinol 8  (cytosol)
   Genes: peg.1272

450. Hydroxybenzoate octaprenyltransferase, EC 2.5.1.-
   4-Hydroxybenzoate + Farnesylfarnesylgeraniol → PPi + 3-Octaprenyl-4-hydroxybenzoate  (cytosol)
   Genes: INITIAL GAP FILLING

451. Octaprenyl-hydroxybenzoate decarboxylase, EC 4.1.1.-
   H+ + 3-Octaprenyl-4-hydroxybenzoate → CO2 + 2-Octaprenylphenol  (cytosol)
   Genes: INITIAL GAP FILLING

452. trans-Octodec-2-enoyl-ACP:NAD+ oxidoreductase (A-specific), EC 1.3.1.0
   NADH + H+ + trans-Octodec-2-enoyl-ACP → NAD + Octodecanoyl-ACP  (cytosol)
   Genes: peg.492

453. (S)-3-Hydroxytetradecanoyl-CoA:NAD+ oxidoreductase, EC 1.1.1.35
   NAD + (S)-3-Hydroxytetradecanoyl-CoA ⇌ NADH + H+ + 3-Oxotetradecanoyl-CoA  (cytosol)
   Genes: peg.1376

454. XMP:pyrophosphate phosphoribosyltransferase, EC 2.4.2.8
   PRPP + XAN → PPi + XMP  (cytosol)
   Genes: peg.1617

455. Lysophospholipase L1 (2-acylglycerophosphoethanolamine, n-C18:0) (periplasm), EC 3.1.1.5
   H2O + H+ + L-2-Lysophosphatidylethanolamine → Glycerophosphoethanolamine + ocdca_C18H35O2  (cytosol)
   Genes: peg.1730

456. adenylate kinase (Inorganic triphosphate), EC 2.7.4.3
   AMP + H+ + Triphosphate ⇌ ADP + PPi  (cytosol)
   Genes: peg.1772

457. Potassium uptake, EC 1.A.1.-.-
   K+ [extracellular] ⇌ K+ [cytosol]
   Genes: (peg.1118) or (peg.1738) or (peg.2555) or (peg.748)

458. D-Methionine-ABC transport, EC 7.4.2.j
   H2O [cytosol] + ATP [cytosol] + D-Methionine [extracellular] → ADP [cytosol] + Phosphate [cytosol] + H+ [cytosol] + D-Methionine [cytosol]
   Genes: peg.2320

459. 5'-nucleotidase (dUMP), EC 3.1.3.5
   H2O + dUMP → Phosphate + H+ + Deoxyuridine  (cytosol)
   Genes: peg.1740

460. L-Methionine ABC transport, EC 3.6.3.22
   H2O [cytosol] + ATP [cytosol] + L-Methionine [extracellular] → ADP [cytosol] + Phosphate [cytosol] + L-Methionine [cytosol] + H+ [cytosol]
   Genes: peg.2320

461. ITP:cytidine 5'-phosphotransferase, EC 2.7.1.48
   ITP + Cytidine ⇌ CMP + IDP  (cytosol)
   Genes: peg.1692

462. cadminum transport out via antiport
   H+ [extracellular] + K+ [extracellular] + Cd2+ [cytosol] ⇌ H+ [cytosol] + K+ [cytosol] + Cd2+ [extracellular]
   Genes: peg.1485

463. isotetradecanoyl-lipoteichoic acid synthesis (n=24), linked, N-acetylglucosamine substituted, EC 2.7.8.-
   24 UDP-N-acetylglucosamine + Isotetradecanoyllipoteichoic acid (n=24), linked, unsubstituted ⇌ 24 UDP + Isotetradecanoyllipoteichoic acid (n=24), linked, N-acetyl-D-glucosamine  (cytosol)
   Genes: (peg.235) or (peg.575)

464. Pyrophosphate phosphohydrolase, EC 3.6.1.1
   H2O + PPi → 2 Phosphate + 2 H+  (cytosol)
   Genes: (peg.1893) or (peg.1913)

465. isopentadecanoyl-lipoteichoic acid synthesis (n=24), linked, N-acetylglucosamine substituted, EC 2.7.8.-
   24 UDP-N-acetylglucosamine + Isopentadecanoyllipoteichoic acid (n=24), linked, unsubstituted ⇌ 24 UDP + Isopentadecanoyllipoteichoic acid (n=24), linked, N-acetyl-D-glucosamine  (cytosol)
   Genes: (peg.235) or (peg.575)

466. (S)-Hydroxydecanoyl-CoA:NAD+ oxidoreductase, EC 1.1.1.35
   NAD + (S)-Hydroxydecanoyl-CoA ⇌ NADH + H+ + 3-Oxodecanoyl-CoA  (cytosol)
   Genes: peg.1376

467. PIt6, EC 2.A.20.-.-
   Phosphate [cytosol] + H+ [cytosol] → Phosphate [extracellular] + H+ [extracellular]
   Genes: peg.1565

468. FACOAL170(anteiso), EC 6.2.1.3
   ATP + CoA + H+ + fa12 → PPi + AMP + fa12coa  (cytosol)
   Genes: (peg.1129) or (peg.2237) or (peg.2251)

469. D-xylose transport in via proton symport
   H+ [extracellular] + Xylose [extracellular] ⇌ H+ [cytosol] + Xylose [cytosol]
   Genes: peg.2689

470. cadmium transport out via ABC system, EC 3.6.3.3, 3.6.3.46, 3.A.3.-.-
   H2O [cytosol] + ATP [cytosol] + Cd2+ [cytosol] → ADP [cytosol] + Phosphate [cytosol] + H+ [cytosol] + Cd2+ [extracellular]
   Genes: (peg.101) or (peg.1505) or (peg.293)

471. Maltotriose transport via ABC system, EC 3.6.3.18
   H2O [cytosol] + ATP [cytosol] + Amylotriose [extracellular] → ADP [cytosol] + Phosphate [cytosol] + H+ [cytosol] + Amylotriose [cytosol]
   Genes: peg.1384

472. O-Succinylbenzoyl-CoA 1,4-dihydroxy-2-naphthoate-lyase, EC 4.1.3.36
   Succinylbenzoyl-CoA → CoA + 1-4-Dihydroxy-2-naphthoate  (cytosol)
   Genes: peg.2613

473. D-AlanineD-Alanine ligase (ADP-forming), EC 6.3.2.4
   ATP + 2 D-Alanine → ADP + Phosphate + H+ + Ala-Ala  (cytosol)
   Genes: (peg.1056) or (peg.2078)

474. UDP-N-acetylmuramoyl-L-alanyl-D-glutamyl-meso-2,6-, EC 6.3.2.10
   ATP + Ala-Ala + UDP-N-acetylmuramoyl-L-alanyl-D-gamma-glutamyl-meso-2-6-diaminopimelate → ADP + Phosphate + H+ + UDP-N-acetylmuramoyl-L-alanyl-D-glutamyl-6-carboxy-L-lysyl-D-alanyl- D-alanine  (cytosol)
   Genes: peg.2216

475. dihydoorotic acid dehydrogenase (quinone8), EC 1.3.3.1
   S-Dihydroorotate + Ubiquinone-8 → Orotate + Ubiquinol-8  (cytosol)
   Genes: peg.2252

476. L-Isoleucine-ABC transport, EC 3.6.3.22
   H2O [cytosol] + ATP [cytosol] + L-Isoleucine [extracellular] → ADP [cytosol] + Phosphate [cytosol] + H+ [cytosol] + L-Isoleucine [cytosol]
   Genes: peg.1960

477. AMID5, EC 3.5.1.4
   H2O + Acrylamide → NH3 + Acrylate  (cytosol)
   Genes: (peg.1430) or (peg.1820)

478. 12-methyl-trans-tridec-2-enoyl-ACP:NAD+ oxidoreductase (A-specific), EC 1.3.1.0
   NADH + H+ + 12-methyl-trans-tridec-2-enoyl-ACP → NAD + 12-methyl-tridecanoyl-ACP  (cytosol)
   Genes: peg.492

479. 12-methyl-tridecanoyl-ACP:malonyl-[acyl-carrier-protein] C-acyltransferase (decarboxylating), EC 2.3.1.0
   H+ + Malonyl-acyl-carrierprotein- + 12-methyl-tridecanoyl-ACP → CO2 + ACP + 14-methyl-3-oxo-pentadecanoyl-ACP  (cytosol)
   Genes: (peg.2588 and peg.37) or (peg.2602 and peg.37)

480. 14-methyl-3-oxo-pentadecanoyl-ACP:NADP+ oxidoreductase, EC 1.1.1.0
   NADPH + H+ + 14-methyl-3-oxo-pentadecanoyl-ACP ⇌ NADP + 14-methyl-3-hydroxy-pentadecanoyl-ACP  (cytosol)
   Genes: (peg.1074) or (peg.1134) or (peg.2536) or (peg.40) or (peg.681) or (peg.817) or (peg.883)

481. ATP phosphohydrolase (protein-secreting), EC 3.6.1.3
   H2O + ATP → ADP + Phosphate + H+  (cytosol)
   Genes: none (spontaneous)

482. 2-Oxo-4-methyl-3-carboxypentanoate decarboxylation
   H+ + 2-isopropyl-3-oxosuccinate → CO2 + 4MOP  (cytosol)
   Genes: none (spontaneous)

483. rxn04132
   H2O + 5-Hydroxyisourate → CO2 + (R)-Allantoin  (cytosol)
   Genes: none (spontaneous)

484. rxn04133
   H2O + 5-Hydroxyisourate → CO2 + (S)(+)-Allantoin_C4H6N4O3  (cytosol)
   Genes: none (spontaneous)

485. H2Ot5
   H2O [cytosol] → H2O [extracellular]
   Genes: none (spontaneous)

486. CO2 transport via diffusion
   CO2 [extracellular] ⇌ CO2 [cytosol]
   Genes: none (spontaneous)

487. O2 transport via diffusion
   O2 [extracellular] ⇌ O2 [cytosol]
   Genes: none (spontaneous)

488. L-glutamate 5-semialdehyde dehydratase (spontaneous)
   L-Glutamate5-semialdehyde → H2O + H+ + 1-Pyrroline-5-carboxylate  (cytosol)
   Genes: none (spontaneous)

489. rxn05116
   H+ + 2-Amino-3-oxo-4-phosphonooxybutyrate → CO2 + 3-Amino-2-oxopropyl phosphate  (cytosol)
   Genes: none (spontaneous)

490. rxn03012, EC 3.5.99.-
   L-2-Amino-6-oxopimelate → H2O + H+ + tetrahydrodipicolinate  (cytosol)
   Genes: none (spontaneous)

491. carbamate hydro-lyase, EC 4.2.1.104
   2 H+ + Carbamate ⇌ CO2 + NH3  (cytosol)
   Genes: none (spontaneous)

492. rxn00574
   2 H+ + Nitrate → H2O + Nitrite  (cytosol)
   Genes: none (spontaneous)

493. L-2-amino-3-oxobutanoate decarboxylation (spontaneous)
   H+ + L-2-Amino-acetoacetate → CO2 + Aminoacetone  (cytosol)
   Genes: none (spontaneous)

494. rxn04457
   H+ + 5-Hydroxy-2-oxo-4-ureido-2,5-dihydro-1H-imidazole-5-carboxylate → CO2 + (R)-Allantoin  (cytosol)
   Genes: none (spontaneous)

495. rxn04456, EC 4.1.1.-
   H+ + 5-Hydroxy-2-oxo-4-ureido-2,5-dihydro-1H-imidazole-5-carboxylate → CO2 + (S)(+)-Allantoin_C4H6N4O3  (cytosol)
   Genes: none (spontaneous)

496. 2-Aminoadipate 6-semialdehyde, EC 1.4.1.18
   2-Aminoadipate 6-semialdehyde → H2O + H+ + delta1-Piperideine-6-L-carboxylate  (cytosol)
   Genes: none (spontaneous)

497. 6-Amino-2-oxohexanoate cyclation
   2-Oxo-6-aminocaproate → H2O + H+ + delta1-Piperideine-2-carboxylate  (cytosol)
   Genes: none (spontaneous)

498. Urea transport via facilitate diffusion
   Urea [extracellular] ⇌ Urea [cytosol]
   Genes: none (spontaneous)

499. chlorideion transport out via diffusion
   Cl- [extracellular] ⇌ Cl- [cytosol]
   Genes: UNIVERSAL

500. magnesium transport via ABC system, EC 3.6.3.2, 7.2.2.m
   H2O [cytosol] + ATP [cytosol] + Mg [extracellular] → ADP [cytosol] + Phosphate [cytosol] + H+ [cytosol] + Mg [cytosol]
   Genes: UNIVERSAL

501. Fe3+-ABC transport, EC 3.6.3.30, 7.2.2.e
   H2O [cytosol] + ATP [cytosol] + fe3 [extracellular] → ADP [cytosol] + Phosphate [cytosol] + H+ [cytosol] + fe3 [cytosol]
   Genes: UNIVERSAL

502. iron (II) transport via ABC system
   H2O [cytosol] + ATP [cytosol] + Fe2+ [extracellular] → ADP [cytosol] + Phosphate [cytosol] + H+ [cytosol] + Fe2+ [cytosol]
   Genes: UNIVERSAL

503. sedoheptulose 7-phosphate isomerase, EC 5.-.-.-
   Sedoheptulose7-phosphate ⇌ D-Glycero-D-manno-heptose7-phosphate  (cytosol)
   Genes: INITIAL GAP FILLING

504. D-glycero-D-manno-heptose 7-phosphate kinase, EC 2.7.-.-
   ATP + D-Glycero-D-manno-heptose7-phosphate ⇌ ADP + D-Glycero-D-manno-heptose1-7-bisphosphate  (cytosol)
   Genes: INITIAL GAP FILLING

505. D-glycero-D-manno-heptose 1,7-bisphosphate phosphatase, EC 3.1.-.-
   H2O + D-Glycero-D-manno-heptose1-7-bisphosphate → Phosphate + H+ + D-Glycero-D-manno-heptose1-phosphate  (cytosol)
   Genes: INITIAL GAP FILLING

506. D-glycero-D-manno-hepose 1-phosphate adenyltransferase, EC 2.7.-.-
   ATP + D-Glycero-D-manno-heptose1-phosphate ⇌ PPi + ADP-D-glycero-D-manno-heptose  (cytosol)
   Genes: INITIAL GAP FILLING

507. ADP-D-glycero-D-manno-heptose 6-epimerase, EC 5.1.3.20
   ADP-D-glycero-D-manno-heptose ⇌ ADP-L-glycero-D-manno-heptose  (cytosol)
   Genes: INITIAL GAP FILLING

508. (R)-3-Hydroxytetradecanoly-[acyl-carrier-protein]:UDP-N-acetyl-, EC 2.3.1.129
   UDP-N-acetylglucosamine + HMA → UDP-3-O-(beta-hydroxymyristoyl)-N-acetylglucosamine + ACP  (cytosol)
   Genes: INITIAL GAP FILLING

509. L-Cystathionine Lysteine-lyase (deaminating), EC 4.4.1.1
   H2O + Cystathionine → NH3 + L-Cysteine + 2-Oxobutyrate  (cytosol)
   Genes: GAP FILLING

510. N-Acyl-D-glucosamine 2-epimerase, EC 5.1.3.8
   N-Acetyl-D-glucosamine ⇌ N-Acetyl-D-mannosamine  (cytosol)
   Genes: GAP FILLING

511. chorismate pyruvate-lyase (4-hydroxybenzoate-forming), EC 4.1.3.40
   Chorismate → Pyruvate + 4-Hydroxybenzoate  (cytosol)
   Genes: GAP FILLING

512. glycolaldehyde:NAD+ oxidoreductase, EC 1.2.1.21
   H2O + NAD + Glycolaldehyde ⇌ NADH + 2 H+ + Glycolate  (cytosol)
   Genes: GAP FILLING

513. D-Arabinose-5-phosphate ketol-isomerase, EC 5.3.1.13
   D-Arabinose5-phosphate ⇌ D-Ribulose5-phosphate  (cytosol)
   Genes: GAP FILLING

514. Prephenate:NAD+ oxidoreductase(decarboxylating), EC 1.3.1.12
   NAD + Prephenate → NADH + CO2 + p-hydroxyphenylpyruvate  (cytosol)
   Genes: GAP FILLING

515. L-Histidinol-phosphate phosphohydrolase, EC 3.1.3.15
   H2O + L-histidinol-phosphate → Phosphate + H+ + L-Histidinol  (cytosol)
   Genes: GAP FILLING

516. 2-Octaprenyl-3-methyl-6-methoxy-1,4-benzoquinone ,NADPH2:oxygen, EC 1.14.13.-
   NADPH + O2 + 2-Octaprenyl-3-methyl-6-methoxy-1,4-benzoquinone → H2O + NADP + 2-Octaprenyl-3-methyl-5-hydroxy-6-methoxy-1,4-benzoquinone  (cytosol)
   Genes: GAP FILLING

517. rxn04413, EC 2.7.1.156
   GTP + Adenosyl cobinamide ⇌ GDP + H+ + Adenosyl cobinamide phosphate  (cytosol)
   Genes: GAP FILLING

518. Adenosyl cobinamide phosphate guanyltransferase, EC 2.7.7.62
   GTP + H+ + Adenosyl cobinamide phosphate ⇌ PPi + Adenosylcobinamide-GDP  (cytosol)
   Genes: INITIAL GAP FILLING

519. pyrimidine phosphatase, EC 3.1.3.-
   H2O + 5-Amino-6--5-phosphoribitylaminouracil → Phosphate + H+ + 4--1-D-Ribitylamino-5-aminouracil  (cytosol)
   Genes: GAP FILLING

520. Manganese-ABC transport, EC 3.6.3.35, 3.A.1.15.-, 7.2.2.c
   H2O [cytosol] + ATP [cytosol] + Mn2+ [extracellular] → ADP [cytosol] + Phosphate [cytosol] + Mn2+ [cytosol] + H+ [cytosol]
   Genes: GAP FILLING

521. (3R)-3-Hydroxybutanoyl-[acyl-carrier-protein] hydro-lyase, EC 4.2.1.58
   (R)-3-Hydroxybutanoyl-[acyl-carrier protein] ⇌ H2O + But-2-enoyl-[acyl-carrier protein]  (cytosol)
   Genes: GAP FILLING

522. (3R)-3-Hydroxybutanoyl-[acyl-carrier-protein] hydro-lyase, EC 2.3.1.85
   D-3-Hydroxyhexanoyl-[acp] ⇌ H2O + (2E)-Hexenoyl-[acp]  (cytosol)
   Genes: GAP FILLING

523. (3R)-3-Hydroxybutanoyl-[acyl-carrier-protein] hydro-lyase, EC 2.3.1.85
   D-3-Hydroxydodecanoyl-[acp] ⇌ H2O + (2E)-Dodecenoyl-[acp]  (cytosol)
   Genes: GAP FILLING

524. (3R)-3-Hydroxybutanoyl-[acyl-carrier-protein] hydro-lyase, EC 2.3.1.85
   (R)-3-Hydroxydecanoyl-[acyl-carrier protein] ⇌ H2O + (2E)-Decenoyl-[acp]  (cytosol)
   Genes: GAP FILLING

525. (3R)-3-Hydroxybutanoyl-[acyl-carrier-protein] hydro-lyase, EC 2.3.1.85
   (R)-3-Hydroxyoctanoyl-[acyl-carrier protein] ⇌ H2O + (2E)-Octenoyl-[acp]  (cytosol)
   Genes: GAP FILLING

526. Thiamine transport in via proton symport
   H+ [extracellular] + Thiamin [extracellular] → H+ [cytosol] + Thiamin [cytosol]
   Genes: GAP FILLING

527. ATP:thiamin pyrophosphotransferase, EC 2.7.6.2
   ATP + Thiamin ⇌ AMP + TPP  (cytosol)
   Genes: GAP FILLING

528. calcium transport via ABC system, EC 3.6.3.-
   H2O [cytosol] + ATP [cytosol] + Ca2+ [extracellular] → ADP [cytosol] + Phosphate [cytosol] + Ca2+ [cytosol] + H+ [cytosol]
   Genes: GAP FILLING

529. 2-succinyl-6-hydroxy-2,4-cyclohexadiene-1-carboxylate synthase, EC 4.2.99.20
   2-Succinyl-5-enolpyruvyl-6-hydroxy-3-cyclohexene-1-carboxylate → Pyruvate + SHCHC  (cytosol)
   Genes: GAP FILLING

530. 2-octaprenyl-6-methoxyphenol hydroxylase
   O2 + 2-Octaprenyl-6-methoxyphenol → H2O + 2-Octaprenyl-6-methoxy-1,4-benzoquinone  (cytosol)
   Genes: GAP FILLING

531. malate-H+/Na+-lactate antiporter
   2 H+ [extracellular] + L-Malate [extracellular] + L-Lactate [cytosol] + Na+ [cytosol] ⇌ 2 H+ [cytosol] + L-Malate [cytosol] + L-Lactate [extracellular] + Na+ [extracellular]
   Genes: (peg.1058) or (peg.1207) or (peg.2623)

532. Na+/malate symporter
   L-Malate [extracellular] + Na+ [extracellular] ⇌ L-Malate [cytosol] + Na+ [cytosol]
   Genes: (peg.1058) or (peg.1207) or (peg.2623)

533. Na+ lactate / malate H+ antiporter
   H+ [cytosol] + L-Malate [cytosol] + D-Lactate [extracellular] + Na+ [extracellular] ⇌ H+ [extracellular] + L-Malate [extracellular] + D-Lactate [cytosol] + Na+ [cytosol]
   Genes: (peg.1058) or (peg.1207) or (peg.2623)

534. L-lactate reversible transport via proton symport
   H+ [extracellular] + L-Lactate [extracellular] ⇌ H+ [cytosol] + L-Lactate [cytosol]
   Genes: peg.462

535. Copper transport via ABC system
   H2O [cytosol] + ATP [cytosol] + Cu2+ [extracellular] → ADP [cytosol] + Phosphate [cytosol] + Cu2+ [cytosol] + H+ [cytosol]
   Genes: (peg.101) or (peg.1505) or (peg.293) or (peg.303)

536. Copper export via ATPase, EC 3.6.3.-, 3.6.3.4, 3.A.3.-.-
   H2O [cytosol] + ATP [cytosol] + Cu2+ [cytosol] → ADP [cytosol] + Phosphate [cytosol] + Cu2+ [extracellular] + H+ [cytosol]
   Genes: (peg.101) or (peg.1505) or (peg.293) or (peg.303)